fatty acid biosynthesis initiation I in an organism or community that the file does not name
Subsystem of bin_010 (David-Lee86/min-com-choc), a genome-scale metabolic model of an organism or community that the file does not name. It holds 3 reactions and 4 genes.

1. RXN0-5055
   acetyl-CoA + a [carboxyl-carrier protein dimer]-N6-carboxybiotinyl-L-lysine → malonyl-CoA + a [biotin carboxyl-carrier-protein dimer]-N6-biotinyl-L-lysine  (cytosol)
   Genes: (bin_010_contig14_171810_172715_+) or (bin_010_contig13_287549_288505_+)

2. malonyl-ACP:[acyl-carrier-protein] transferase (MALONYL-COA-ACP-TRANSACYL-RXN)
   malonyl-CoA + a soluble [acyl-carrier protein] → CoA + a malonyl-[acp]  (cytosol)
   Genes: bin_010_contig18_66773_67717_+

3. beta-ketoacyl-ACP synthase (2) (2.3.1.180-RXN)
   acetyl-CoA + a malonyl-[acp] + H+ → an acetoacetyl-[acp] + CoA + CO2  (cytosol)
   Genes: bin_010_contig34_68497_69516_+